dTDP-L-daunosamine biosynthesis in an organism or community that the file does not name
Subsystem of BF (cumbof/muODE), a genome-scale metabolic model of an organism or community that the file does not name. It holds 3 reactions and 5 genes.

reaction | equation | compartment | EC | gene rule | PMID
dTTP:alpha-D-glucose-1-phosphate thymidylyltransferase | Glucose-1-phosphate + TTP <=> PPi + dTDPglucose | cytosol | 2.7.7.24 | CR626927_1_1457 or CR626927_1_3390 or CR626927_1_3441 or CR626927_1_962 | -
dTDPglucose 4,6-hydro-lyase | dTDPglucose => H2O + dTDP-4-oxo-6-deoxy-D-glucose | cytosol | 4.2.1.46 | CR626927_1_3440 | -
dTDP-4-dehydro-6-deoxy-D-glucose 3,5-epimerase | dTDP-4-oxo-6-deoxy-D-glucose <=> dTDP-4-oxo-L-rhamnose | cytosol | 5.1.3.13 | - | -

Genes: CR626927_1_1457, CR626927_1_3390, CR626927_1_3441, CR626927_1_962, CR626927_1_3440